CP069317 (sDiegoMart/coralme): Cofactor and Prosthetic Group Biosynthesis, Queuosine biosynthesis
Organism: an organism or community that the file does not name
9 reactions and 3 genes.
The model file names no subsystems; reactions are grouped by the subsystem or pathway that their identifiers have in BiGG, VMH, KEGG or MetaCyc, so a group may be only a fragment of its pathway.

1. TRNA guanosine34 transglycosylase  trnaasp, EC 2.4.2.29
   7-aminomethyl-7-deazaguanine + TRNA(Asp) => Guanine + TRNA Asp preQ1 modified  (cytosol)
   Genes: G_PA14_14600 [JQN61_12230]

2. S adenosylmethioninetRNA ribosyltransferase isomerase  trnaasp, EC 2.4.99.17
   S-Adenosyl-L-methionine + TRNA Asp preQ1 modified => 2 H+ + Adenine + L-Methionine + Trnaasp epoxyqueuosine34  (cytosol)
   Genes: G_PA14_14590 [JQN61_12235]

3. Epoxyqueuosine reductase  trnaasp, EC 1.17.99.6
   H+ + NADH + Trnaasp epoxyqueuosine34 => H2O + NAD+ + TRNA asp queuosine34  (cytosol)
   Genes: G_PA14_65400 [JQN61_18745]

4. TRNA guanosine34 transglycosylase  trnatyr, EC 2.4.2.29
   TRNA(Tyr) + 7-aminomethyl-7-deazaguanine => Guanine + TRNA Tyr preQ1 modified  (cytosol)
   Genes: G_PA14_14600 [JQN61_12230]

5. S adenosylmethioninetRNA ribosyltransferase isomerase  trnatyr, EC 2.4.99.17
   S-Adenosyl-L-methionine + TRNA Tyr preQ1 modified => 2 H+ + Adenine + L-Methionine + Trnatyr epoxyqueuosine34  (cytosol)
   Genes: G_PA14_14590 [JQN61_12235]

6. Epoxyqueuosine reductase  trnatyr, EC 1.17.99.6
   H+ + NADH + Trnatyr epoxyqueuosine34 => H2O + NAD+ + TRNA tyr queuosine34  (cytosol)
   Genes: G_PA14_65400 [JQN61_18745]

7. TRNA guanosine34 transglycosylase  trnahis, EC 2.4.2.29
   TRNA(His) + 7-aminomethyl-7-deazaguanine => Guanine + L Histidyl tRNA His preQ1 modified  (cytosol)
   Genes: G_PA14_14600 [JQN61_12230]

8. S adenosylmethioninetRNA ribosyltransferase isomerase  trnahis, EC 2.4.99.17
   S-Adenosyl-L-methionine + L Histidyl tRNA His preQ1 modified => 2 H+ + Adenine + L-Methionine + L Histidyl tRNA His epoxyqueuosine34  (cytosol)
   Genes: G_PA14_14590 [JQN61_12235]

9. Epoxyqueuosine reductase  trnahis, EC 1.17.99.6
   H+ + NADH + L Histidyl tRNA His epoxyqueuosine34 => H2O + NAD+ + L Histidyl tRNA His queuosine34  (cytosol)
   Genes: G_PA14_65400 [JQN61_18745]

Genes: G_PA14_14600, G_PA14_14590, G_PA14_65400